Path2Models BMID000000141108: Styrene degradation
Organism: Aspergillus oryzae (strain ATCC 42149 / RIB 40)
6 reactions and 11 genes.
The model assigns no subsystems; reactions are grouped by the KEGG pathway of their KEGG reaction, so a group may be only a fragment of its pathway. Arrows are two-way because the pipeline did not curate directions.

reaction | equation | compartment | EC | gene rule | PMID
MNXR3379_i: 4-Maleylacetoacetate cis-trans-isomerase | 4-maleylacetoacetate <-> 4-fumarylacetoacetate(2-) | intracellular | 5.2.1.2 | AOR_1_348154 | -
MNXR2339_i: 4-fumarylacetoacetate fumarylhydrolase | H2O + 4-fumarylacetoacetate(2-) <-> H(+) + acetoacetate + fumarate(2-) | intracellular | 3.7.1.2 | AOR_1_2780154 | -
MNXR2959_i: Homogentisate:oxygen 1,2-oxidoreductase (decyclizing) | H(+) + 4-maleylacetoacetate <-> homogentisate + dioxygen | intracellular | 1.13.11.5 | AOR_1_266194 or AOR_1_340154 | -
MNXR16142_i: R05487 | H2O + (2-hydroxyphenyl)acetate + NAD(+) <-> H(+) + NADH(2-) + dioxygen + phenylacetate | intracellular | 1.14.13.- | AOR_1_2388154 | -
MNXR652_i: Phenylacetaldehyde:NAD+ oxidoreductase | H2O + phenylacetaldehyde + NAD(+) <-> 2 H(+) + NADH(2-) + phenylacetate | intracellular | 1.2.1.39, 1.2.1.5 | AOR_1_1204144 | -
MNXR706_i: 2-phenylacetamide amidohydrolase | H(+) + H2O + 2-phenylacetamide <-> H(+) + NH4(+) + phenylacetate | intracellular | 3.5.1.4 | AOR_1_226154 or AOR_1_2688154 or AOR_1_278074 or AOR_1_3106174 or AOR_1_658084 | -

Genes: AOR_1_348154, AOR_1_266194, AOR_1_340154, AOR_1_2780154, AOR_1_1204144, AOR_1_226154, AOR_1_2688154, AOR_1_278074, AOR_1_3106174, AOR_1_658084, AOR_1_2388154